Histidine metabolism in Diaphorobacter nitroreducens
Subsystem of KBase model GCF_002214645.1, a genome-scale metabolic model of Diaphorobacter nitroreducens. It holds 12 reactions and 14 genes.
The model file names no subsystems; reactions are grouped by the subsystem or pathway that their identifiers have in BiGG, VMH, KEGG or MetaCyc, so a group may be only a fragment of its pathway.

- 2-Oxoglutarate + L-histidinol-phosphate ⇌ L-Glutamate + imidazole acetol-phosphate in the cytosol. 5-Amino-2-oxopentanoate:2-oxoglutarate aminotransferase (EC 2.6.1.9), encoded by hisC.
- H2O + N-Formyl-L-glutamate ⇌ L-Glutamate + Formate in the cytosol. N-Formyl-L-glutamate amidohydrolase (EC 3.5.1.68), encoded by hutG.
- ATP + PRPP → PPi + H+ + Phosphoribosyl-ATP in the cytosol. 1-(5-phospho-D-ribosyl)-ATP:diphosphate phospho-alpha-D-ribosyl-transferase (EC 2.4.2.17), encoded by hisG or BA022_RS09535.
- H2O + Phosphoribosyl-ATP → PPi + 2 H+ + Phosphoribosyl-AMP in the cytosol. Phosphoribosyl-ATP pyrophosphohydrolase (EC 3.6.1.31), encoded by BA022_RS11290 and hisI.
- H2O + Phosphoribosyl-AMP ⇌ phosphoribosylformiminoaicar-phosphate in the cytosol. 1-(5-phospho-D-ribosyl)-AMP 1,6-hydrolase (EC 3.5.4.19), encoded by BA022_RS11290 and hisI.
- H+ + phosphoribosylformiminoaicar-phosphate ⇌ phosphoribulosylformimino-AICAR-phosphate in the cytosol. N-(5'-Phospho-D-ribosylformimino)-5-amino-1- (5''-phospho-D-ribosyl)-4-imidazolecarboxamide ketol-isomerase (EC 5.3.1.16), encoded by hisA.
- L-Glutamine + phosphoribulosylformimino-AICAR-phosphate → L-Glutamate + 2 H+ + D-erythro-imidazol-glycerol-phosphate + AICAR in the cytosol. Imidazole-glycerol-3-phosphate synthase (EC 2.4.2.-, 4.1.3.-, 4.3.2.10), encoded by hisH and hisF.
- D-erythro-imidazol-glycerol-phosphate → H2O + imidazole acetol-phosphate in the cytosol. D-erythro-1-(Imidazol-4-yl)glycerol 3-phosphate hydro-lyase (EC 4.2.1.19), encoded by hisB.
- H2O + L-histidinol-phosphate → Phosphate + L-Histidinol in the cytosol. L-Histidinol-phosphate phosphohydrolase (EC 3.1.3.15), encoded by gmhB.
- NAD + L-Histidinol ⇌ NADH + H+ + L-Histidinal in the cytosol. L-Histidinol:NAD+ oxidoreductase (EC 1.1.1.23), encoded by hisD.
- H2O + NAD + L-Histidinal → NADH + 2 H+ + L-Histidine in the cytosol. L-Histidinal:NAD+ oxidoreductase (EC 1.1.1.23), encoded by hisD.
- H2O + NAD + Imidazole acetaldehyde → NADH + 2 H+ + 4-Imidazoleacetate in the cytosol. Imidazole acetaldehyde:NAD+ oxidoreductase (EC 1.2.1.3), encoded by BA022_RS03495 and adh.

Genes: hisC, hisG, BA022_RS09535, gmhB, hisD, hutG, BA022_RS11290, hisI, hisA, hisH, hisF, BA022_RS03495, adh, hisB